# Biosynthesis of cofactors - Bordetella petrii (part 2 of 2)
KEGG pathway bpt01240
Organism: Bordetella petrii (Prokaryotes > Bacteria > Betaproteobacteria > Bordetella)
Genes are placed on KEGG's reference pathway by orthology. The organism may not use every step.

Riboflavin biosynthesis, plants and bacteria, GTP => riboflavin/FMN/FAD (module M00125, partly present):
3. 5-Amino-6-(5'-phosphoribosylamino)uracil => 5-Amino-6-(5'-phospho-D-ribitylamino)uracil. 5-Amino-6-(5'-phospho-D-ribitylamino)uracil + NADP+ <=> 5-Amino-6-(5'-phosphoribosylamino)uracil + NADPH + H+ (R03458, EC 1.1.1.193). Catalysed by diaminohydroxyphosphoribosylaminopyrimidine deaminase / 5-amino-6-(5-phosphoribosylamino)uracil reductase: ribD.
4. 5-Amino-6-(5'-phospho-D-ribitylamino)uracil => 5-Amino-6-(1-D-ribitylamino)uracil. Reaction R07280. No gene is listed for this step.
5. New starting compound: D-Ribulose 5-phosphate => L-3,4-Dihydroxybutan-2-one 4-phosphate. D-Ribulose 5-phosphate <=> L-3,4-Dihydroxybutan-2-one 4-phosphate + Formate (R07281, EC 4.1.99.12). Catalysed by 3,4-dihydroxy 2-butanone 4-phosphate synthase: ribB1 (Bpet0024); 3,4-dihydroxy 2-butanone 4-phosphate synthase / GTP cyclohydrolase II: ribB2.
6. 5-Amino-6-(1-D-ribitylamino)uracil + L-3,4-Dihydroxybutan-2-one 4-phosphate => 6,7-Dimethyl-8-(D-ribityl)lumazine. 5-Amino-6-(1-D-ribitylamino)uracil + L-3,4-Dihydroxybutan-2-one 4-phosphate <=> 6,7-Dimethyl-8-(D-ribityl)lumazine + 2 H2O + Orthophosphate (R04457, EC 2.5.1.78). Catalysed by 6,7-dimethyl-8-ribityllumazine synthase: ribH (Bpet3957).
7. 6,7-Dimethyl-8-(D-ribityl)lumazine => Riboflavin. 2 6,7-Dimethyl-8-(D-ribityl)lumazine <=> Riboflavin + 5-Amino-6-(1-D-ribitylamino)uracil (R00066, EC 2.5.1.9). Catalysed by riboflavin synthase: ribE (Bpet0617).
8. Riboflavin => FMN. ATP + Riboflavin <=> ADP + FMN (R00549, EC 2.7.1.26). Catalysed by riboflavin kinase / FMN adenylyltransferase: ribF (Bpet2813).
9. FMN => FAD. ATP + FMN <=> Diphosphate + FAD (R00161, EC 2.7.7.2). Catalysed by riboflavin kinase / FMN adenylyltransferase: ribF.

Tetrahydrofolate biosynthesis, mediated by ribA and trpF, GTP => THF (module M00840, partly present):
1. GTP => 2,5-Diamino-6-(5-phospho-D-ribosylamino)pyrimidin-4(3H)-one. Reaction R00425 (ribB2), as in step 1 of module M00125.
2. 2,5-Diamino-6-(5-phospho-D-ribosylamino)pyrimidin-4(3H)-one => Dihydroneopterin phosphate. Reaction R11072. No gene is listed for this step.
3. Dihydroneopterin phosphate => 7,8-Dihydroneopterin. Reaction R04621. No gene is listed for this step.
4. 7,8-Dihydroneopterin => 6-(Hydroxymethyl)-7,8-dihydropterin. 7,8-Dihydroneopterin <=> Glycolaldehyde + 6-(Hydroxymethyl)-7,8-dihydropterin (R03504, EC 4.1.2.25). Catalysed by 7,8-dihydroneopterin aldolase/epimerase/oxygenase: folB (Bpet0330).
5. 6-(Hydroxymethyl)-7,8-dihydropterin => 6-Hydroxymethyl-7,8-dihydropterin diphosphate. ATP + 6-(Hydroxymethyl)-7,8-dihydropterin <=> AMP + 6-Hydroxymethyl-7,8-dihydropterin diphosphate (R03503, EC 2.7.6.3). Catalysed by 2-amino-4-hydroxy-6-hydroxymethyldihydropteridine diphosphokinase: folK (Bpet0821).
6. From the product of step 4: 6-(Hydroxymethyl)-7,8-dihydropterin => Dihydropteroate. 6-(Hydroxymethyl)-7,8-dihydropterin + 4-Aminobenzoate <=> Dihydropteroate + H2O (R03066, EC 2.5.1.15). Catalysed by dihydropteroate synthase: folP (Bpet3530).
7. From the product of step 5: 6-Hydroxymethyl-7,8-dihydropterin diphosphate => Dihydropteroate. 6-Hydroxymethyl-7,8-dihydropterin diphosphate + 4-Aminobenzoate <=> Diphosphate + Dihydropteroate (R03067, EC 2.5.1.15). Catalysed by dihydropteroate synthase: folP.
8. Dihydropteroate => Dihydrofolate. ATP + Dihydropteroate + L-Glutamate <=> ADP + Orthophosphate + Dihydrofolate (R02237, EC 6.3.2.12, 6.3.2.17). Catalysed by dihydrofolate synthase / folylpolyglutamate synthase: folC (Bpet2161).
9. Dihydrofolate <=> Tetrahydrofolate. Tetrahydrofolate + NAD+ <=> Dihydrofolate + NADH + H+ (R00936, EC 1.5.1.3). Catalysed by dihydrofolate reductase: folA (Bpet4035). Alternatively: Tetrahydrofolate + NADP+ <=> Dihydrofolate + NADPH + H+ (R00939, EC 1.5.1.3). Catalysed by dihydrofolate reductase: folA.

De novo pyrimidine biosynthesis, glutamine (+ PRPP) => UMP (module M00051, partly present):
1. L-Glutamine => Carbamoyl phosphate. 2 ATP + L-Glutamine + HCO3- + H2O <=> 2 ADP + Orthophosphate + L-Glutamate + Carbamoyl phosphate (R00575, EC 6.3.5.5). Catalysed by carbamoyl-phosphate synthase large subunit: carB (Bpet3543); carbamoyl-phosphate synthase small subunit: carA (Bpet3544).
2. Carbamoyl phosphate => N-Carbamoyl-L-aspartate. Carbamoyl phosphate + L-Aspartate <=> Orthophosphate + N-Carbamoyl-L-aspartate (R01397, EC 2.1.3.2). Catalysed by aspartate carbamoyltransferase catalytic subunit: pyrB (Bpet2050).
3. N-Carbamoyl-L-aspartate => (S)-Dihydroorotate. (S)-Dihydroorotate + H2O <=> N-Carbamoyl-L-aspartate (R01993, EC 3.5.2.3). Catalysed by dihydroorotase: pyrC (Bpet0687).
4. (S)-Dihydroorotate => Orotate. (S)-Dihydroorotate + Quinone <=> Orotate + Hydroquinone (R01868, EC 1.3.5.2). Catalysed by dihydroorotate dehydrogenase: pyrD (Bpet0931).
5. Orotate + 5-Phospho-alpha-D-ribose 1-diphosphate => Orotidine 5'-phosphate. Orotidine 5'-phosphate + Diphosphate <=> Orotate + 5-Phospho-alpha-D-ribose 1-diphosphate (R01870, EC 2.4.2.10). Catalysed by orotate phosphoribosyltransferase: pyrE (Bpet0423).
6. Orotidine 5'-phosphate => UMP. Orotidine 5'-phosphate <=> UMP + CO2 (R00965, EC 4.1.1.23). Catalysed by orotidine-5'-phosphate decarboxylase: pyrF (Bpet3952).

NAD biosynthesis, tryptophan => quinolinate => NAD (module M00912, partly present):
1. L-Tryptophan => L-Formylkynurenine. L-Tryptophan + Oxygen <=> L-Formylkynurenine (R00678, EC 1.13.11.11). Catalysed by tryptophan 2,3-dioxygenase: Bpet3151.
2. L-Formylkynurenine => L-Kynurenine. L-Formylkynurenine + H2O <=> Formate + L-Kynurenine (R01959, EC 3.5.1.9). Catalysed by arylformamidase: Bpet3150.
3. L-Kynurenine => 3-Hydroxy-L-kynurenine. Reaction R01960. No gene is listed for this step.
4. 3-Hydroxy-L-kynurenine => 3-Hydroxyanthranilate. 3-Hydroxy-L-kynurenine + H2O <=> 3-Hydroxyanthranilate + L-Alanine (R02668, EC 3.7.1.3). Catalysed by kynureninase: kynU (Bpet4463).
5. 3-Hydroxyanthranilate => 2-Amino-3-carboxymuconate semialdehyde. Reaction R02665. No gene is listed for this step.
6. 2-Amino-3-carboxymuconate semialdehyde => Quinolinate. Quinolinate + H2O <=> 2-Amino-3-carboxymuconate semialdehyde (R04293). Non-enzymatic.
7. Quinolinate => Nicotinate D-ribonucleotide. Reaction R03348 (nadC), as in step 3 of module M00115.
8. Nicotinate D-ribonucleotide => Deamino-NAD+. Reaction R03005 (nadD), as in step 4 of module M00115.
9. Deamino-NAD+ => NAD+. Reaction R00257 (nadE), as in step 5 of module M00115.

Thiamine biosynthesis, prokaryotes, AIR (+ DXP/tyrosine) => TMP/TPP (module M00127, partly present):
1. Sulfur-carrier protein => Adenylyl-[sulfur-carrier protein]. Reaction R07459. No gene is listed for this step.
2. Adenylyl-[sulfur-carrier protein] => Thiocarboxy-[sulfur-carrier protein]. Reaction R07461. No gene is listed for this step.
3. New starting compound: L-Tyrosine => Iminoglycine. Reaction R10246. No gene is listed for this step.
4. 1-Deoxy-D-xylulose 5-phosphate + Iminoglycine + Thiocarboxy-[sulfur-carrier protein] => 2-[(2R,5Z)-2-Carboxy-4-methylthiazol-5(2H)-ylidene]ethyl phosphate. 1-Deoxy-D-xylulose 5-phosphate + Iminoglycine + Thiocarboxy-[sulfur-carrier protein] <=> 2-[(2R,5Z)-2-Carboxy-4-methylthiazol-5(2H)-ylidene]ethyl phosphate + Sulfur-carrier protein + 2 H2O (R10247, EC 2.8.1.10). Catalysed by thiazole synthase: thiG (Bpet0491).
5. 2-[(2R,5Z)-2-Carboxy-4-methylthiazol-5(2H)-ylidene]ethyl phosphate => 2-(2-Carboxy-4-methylthiazol-5-yl)ethyl phosphate. Reaction R09977. No gene is listed for this step.
6. New starting compound: Aminoimidazole ribotide => 4-Amino-2-methyl-5-(phosphooxymethyl)pyrimidine. Aminoimidazole ribotide + S-Adenosyl-L-methionine <=> 4-Amino-2-methyl-5-(phosphooxymethyl)pyrimidine + 5'-Deoxyadenosine + L-Methionine + Formate + CO (R03472, EC 4.1.99.17). Catalysed by phosphomethylpyrimidine synthase: thiC (Bpet4684).
7. 4-Amino-2-methyl-5-(phosphooxymethyl)pyrimidine => 4-Amino-5-hydroxymethyl-2-methylpyrimidine diphosphate. ATP + 4-Amino-2-methyl-5-(phosphooxymethyl)pyrimidine <=> ADP + 4-Amino-5-hydroxymethyl-2-methylpyrimidine diphosphate (R04509, EC 2.7.4.7). Catalysed by hydroxymethylpyrimidine/phosphomethylpyrimidine kinase: thiD1 (Bpet0490), thiD2 (Bpet0559).
8. 4-Amino-5-hydroxymethyl-2-methylpyrimidine diphosphate + 2-(2-Carboxy-4-methylthiazol-5-yl)ethyl phosphate => Thiamin monophosphate. 4-Amino-5-hydroxymethyl-2-methylpyrimidine diphosphate + 2-(2-Carboxy-4-methylthiazol-5-yl)ethyl phosphate <=> Thiamin monophosphate + Diphosphate + CO2 (R10712, EC 2.5.1.3). Catalysed by thiamine-phosphate pyrophosphorylase: thiE (Bpet0558).
9. Thiamin monophosphate => Thiamin diphosphate. ATP + Thiamin monophosphate <=> ADP + Thiamin diphosphate (R00617, EC 2.7.4.16). Catalysed by thiamine-monophosphate kinase: thiL (Bpet3955).

Pyridoxal phosphate biosynthesis, erythrose-4P => pyridoxal-P (module M00124, partly present):
1. D-Erythrose 4-phosphate <=> 4-Phospho-D-erythronate. Reaction R01825. No gene is listed for this step.
2. 4-Phospho-D-erythronate <=> 2-Oxo-3-hydroxy-4-phosphobutanoate. Reaction R04210. No gene is listed for this step.
3. 2-Oxo-3-hydroxy-4-phosphobutanoate <=> O-Phospho-4-hydroxy-L-threonine. O-Phospho-4-hydroxy-L-threonine + 2-Oxoglutarate <=> 2-Oxo-3-hydroxy-4-phosphobutanoate + L-Glutamate (R05085, EC 2.6.1.52). Catalysed by phosphoserine aminotransferase: serC (Bpet1884).
4. O-Phospho-4-hydroxy-L-threonine => 2-Amino-3-oxo-4-phosphonooxybutyrate. O-Phospho-4-hydroxy-L-threonine + NAD+ <=> 2-Amino-3-oxo-4-phosphonooxybutyrate + NADH + H+ (R05681, EC 1.1.1.262). Catalysed by 4-hydroxythreonine-4-phosphate dehydrogenase: pdxA2 (Bpet2752).
5. 2-Amino-3-oxo-4-phosphonooxybutyrate => 3-Amino-2-oxopropyl phosphate. 2-Amino-3-oxo-4-phosphonooxybutyrate <=> 3-Amino-2-oxopropyl phosphate + CO2 (R07406, EC 1.1.1.262). Catalysed by 4-hydroxythreonine-4-phosphate dehydrogenase: pdxA2.
6. 3-Amino-2-oxopropyl phosphate => Pyridoxine phosphate. 3-Amino-2-oxopropyl phosphate + 1-Deoxy-D-xylulose 5-phosphate <=> Pyridoxine phosphate + Orthophosphate + 2 H2O (R05838, EC 2.6.99.2). Catalysed by pyridoxine 5-phosphate synthase: pdxJ (Bpet3259).
7. Pyridoxine phosphate => Pyridoxal phosphate. Pyridoxine phosphate + Oxygen <=> Hydrogen peroxide + Pyridoxal phosphate (R00278, EC 1.4.3.5). Catalysed by pyridoxamine 5'-phosphate oxidase: pdxH (Bpet0860).

Pantothenate biosynthesis, valine/L-aspartate => pantothenate (module M00119, partly present):
1. L-Valine <=> 3-Methyl-2-oxobutanoic acid. L-Valine + 2-Oxoglutarate <=> 3-Methyl-2-oxobutanoic acid + L-Glutamate (R01214, EC 2.6.1.42). Catalysed by branched-chain amino acid aminotransferase: ilvE (Bpet0921), Bpet1718.
2. 3-Methyl-2-oxobutanoic acid => 2-Dehydropantoate. 5,10-Methylenetetrahydrofolate + 3-Methyl-2-oxobutanoic acid + H2O <=> Tetrahydrofolate + 2-Dehydropantoate (R01226, EC 2.1.2.11). Catalysed by 3-methyl-2-oxobutanoate hydroxymethyltransferase: panB (Bpet4879).
3. 2-Dehydropantoate => (R)-Pantoate. (R)-Pantoate + NADP+ <=> 2-Dehydropantoate + NADPH + H+ (R02472, EC 1.1.1.169). Catalysed by 2-dehydropantoate 2-reductase: Bpet0021.
4. New starting compound: L-Aspartate => beta-Alanine. Reaction R00489. No gene is listed for this step.
5. (R)-Pantoate + beta-Alanine => Pantothenate. ATP + (R)-Pantoate + beta-Alanine <=> AMP + Diphosphate + Pantothenate (R02473, EC 6.3.2.1). Catalysed by pantoate--beta-alanine ligase: panC (Bpet0528).

C1-unit interconversion, prokaryotes (module M00140, partly present):
1. Tetrahydrofolate => 5,10-Methylenetetrahydrofolate. 5,10-Methylenetetrahydrofolate + Glycine + H2O <=> Tetrahydrofolate + L-Serine (R00945, EC 2.1.2.1). Catalysed by glycine hydroxymethyltransferase: glyA (Bpet0614).
2. 5,10-Methylenetetrahydrofolate <=> 5,10-Methenyltetrahydrofolate. 5,10-Methylenetetrahydrofolate + NADP+ <=> 5,10-Methenyltetrahydrofolate + NADPH (R01220, EC 1.5.1.5). Catalysed by methylenetetrahydrofolate dehydrogenase (NADP+) / methenyltetrahydrofolate cyclohydrolase: folD (Bpet3022).
3. 5,10-Methenyltetrahydrofolate <=> 10-Formyltetrahydrofolate. 5,10-Methenyltetrahydrofolate + H2O <=> 10-Formyltetrahydrofolate + H+ (R01655, EC 3.5.4.9). Catalysed by methylenetetrahydrofolate dehydrogenase (NADP+) / methenyltetrahydrofolate cyclohydrolase: folD.
4. 10-Formyltetrahydrofolate => Tetrahydrofolate. Reaction R00943. No gene is listed for this step.

Further reactions:
- Demethylmenaquinol => Menaquinol. Demethylmenaquinol + S-Adenosyl-L-methionine <=> Menaquinol + S-Adenosyl-L-homocysteine (R09736, EC 2.1.1.163). Catalysed by demethylmenaquinone methyltransferase / 2-methoxy-6-polyprenyl-1,4-benzoquinol methylase: ubiE1.
- Cob(II)yrinate a,c diamide => Adenosyl cobyrinate a,c diamide. 2 ATP + 2 Cob(II)yrinate a,c diamide + [Reduced NADPH---hemoprotein reductase] <=> 2 Triphosphate + 2 Adenosyl cobyrinate a,c diamide + [Oxidized NADPH---hemoprotein reductase] (R12184, EC 2.5.1.17). Catalysed by cob(I)alamin adenosyltransferase: Bpet4799.
- Coproporphyrin III => Fe-coproporphyrin III. Fe-coproporphyrin III + 2 H+ <=> Coproporphyrin III + Fe2+ (R11329, EC 4.99.1.9). Catalysed by protoporphyrin/coproporphyrin ferrochelatase: hemH.
- Glycine => 5-Aminolevulinate. Succinyl-CoA + Glycine <=> 5-Aminolevulinate + CoA + CO2 (R00830, EC 2.3.1.37). Catalysed by 5-aminolevulinate synthase: Bpet1325.
- D-Glucose 1-phosphate => UDP-glucose. UTP + D-Glucose 1-phosphate <=> Diphosphate + UDP-glucose (R00289, EC 2.7.7.9). Catalysed by UTP--glucose-1-phosphate uridylyltransferase: galU1 (Bpet0916), galU2 (Bpet2260).
- UDP-glucose => UDP-glucuronate. UDP-glucose + H2O + 2 NAD+ <=> UDP-glucuronate + 2 NADH + 2 H+ (R00286, EC 1.1.1.22). Catalysed by UDPglucose 6-dehydrogenase: ugd (Bpet0183).
- L-Gulonate => L-Gulono-1,4-lactone. L-Gulono-1,4-lactone + H2O <=> L-Gulonate (R02933, EC 3.1.1.17). Catalysed by gluconolactonase: Bpet0732, Bpet2682, Bpet4150.
- 3-Aminopropanal => beta-Alanine. 3-Aminopropanal + NAD+ + H2O <=> beta-Alanine + NADH + H+ (R00904, EC 1.2.1.3). Catalysed by aldehyde dehydrogenase (NAD+): Bpet0032.
- 8-Amino-7-(carboxyamino)nonanoate => Dethiobiotin. 8-Amino-7-(carboxyamino)nonanoate + ATP <=> Dethiobiotin + ADP + Orthophosphate (R12934, EC 6.3.3.3). Catalysed by dethiobiotin synthetase: bioD.
- Siroheme => 12,18-Didecarboxysiroheme. Siroheme <=> 12,18-Didecarboxysiroheme + 2 CO2 (R12000, EC 4.1.1.111). Catalysed by siroheme decarboxylase: nirD (Bpet4059), nirL (Bpet4060), nirG (Bpet4061), nirH (Bpet4062).
- Chorismate => 4-Amino-4-deoxychorismate. Chorismate + L-Glutamine <=> 4-Amino-4-deoxychorismate + L-Glutamate (R01716, EC 2.6.1.85). Catalysed by para-aminobenzoate synthetase component I: Bpet0872.
- 4-Amino-4-deoxychorismate => 4-Aminobenzoate. 4-Amino-4-deoxychorismate <=> 4-Aminobenzoate + Pyruvate (R05553, EC 4.1.3.38). Catalysed by 4-amino-4-deoxychorismate lyase: Bpet0871.
- Phylloquinone => Phylloquinol. Phylloquinone + NADH + H+ <=> Phylloquinol + NAD+ (R03816, EC 1.6.5.2). Catalysed by NAD(P)H dehydrogenase (quinone): Bpet2092.
- Heme => Heme O. Heme + H2O + trans,trans-Farnesyl diphosphate <=> Heme O + Diphosphate (R07411, EC 2.5.1.141). Catalysed by heme o synthase: ubiA1 (Bpet0177).
- Heme O => Heme A. Heme O + H2O + 2 Acceptor <=> Heme A + 2 Reduced acceptor (R07412, EC 1.17.99.9). Catalysed by heme a synthase: ctaA (Bpet0176).
- GTP => 7,8-Dihydroneopterin 3'-triphosphate. GTP + H2O <=> 7,8-Dihydroneopterin 3'-triphosphate + Formate (R00424, EC 3.5.4.16). Catalysed by GTP cyclohydrolase IB: Bpet3059.
- 7,8-Dihydroneopterin 3'-triphosphate => 6-Pyruvoyltetrahydropterin. 7,8-Dihydroneopterin 3'-triphosphate <=> 6-Pyruvoyltetrahydropterin + Triphosphate (R04286, EC 4.2.3.12). Catalysed by 6-pyruvoyltetrahydropterin/6-carboxytetrahydropterin synthase: Bpet2601.
- 4-Methyl-5-(2-phosphooxyethyl)thiazole + 4-Amino-5-hydroxymethyl-2-methylpyrimidine diphosphate => Thiamin monophosphate. 4-Amino-5-hydroxymethyl-2-methylpyrimidine diphosphate + 4-Methyl-5-(2-phosphooxyethyl)thiazole <=> Diphosphate + Thiamin monophosphate (R03223, EC 2.5.1.3). Catalysed by thiamine-phosphate pyrophosphorylase: thiE.
- Menaquinone => Menaquinol. Menaquinone + H+ + NADH <=> Menaquinol + NAD+ (R02964, EC 1.6.5.2). Catalysed by NAD(P)H dehydrogenase (quinone): Bpet2092.
- NAD+ => NADP+. ATP + NAD+ <=> ADP + NADP+ (R00104, EC 2.7.1.23). Catalysed by NAD+ kinase: ppnK (Bpet1551).
- Dihydrofolate <=> Folate. Dihydrofolate + NAD+ <=> Folate + NADH + H+ (R02235, EC 1.5.1.3). Catalysed by dihydrofolate reductase: folA.
- Folate => Tetrahydrofolate. Tetrahydrofolate + 2 NAD+ <=> Folate + 2 NADH + 2 H+ (R00937, EC 1.5.1.3). Catalysed by dihydrofolate reductase: folA.
- Tetrahydrofolate <=> THF-L-glutamate. ATP + Tetrahydrofolate + L-Glutamate <=> ADP + Orthophosphate + THF-L-glutamate (R00942, EC 6.3.2.17). Catalysed by dihydrofolate synthase / folylpolyglutamate synthase: folC.
- Folate => Tetrahydrofolate. Tetrahydrofolate + 2 NADP+ <=> Folate + 2 NADPH + 2 H+ (R00940, EC 1.5.1.3). Catalysed by dihydrofolate reductase: folA.
- Dihydrofolate <=> Folate. Dihydrofolate + NADP+ <=> Folate + NADPH + H+ (R02236, EC 1.5.1.3). Catalysed by dihydrofolate reductase: folA.
- 4-Amino-5-hydroxymethyl-2-methylpyrimidine => 4-Amino-2-methyl-5-(phosphooxymethyl)pyrimidine. ATP + 4-Amino-5-hydroxymethyl-2-methylpyrimidine <=> ADP + 4-Amino-2-methyl-5-(phosphooxymethyl)pyrimidine (R03471, EC 2.7.1.49). Catalysed by hydroxymethylpyrimidine/phosphomethylpyrimidine kinase: thiD1, thiD2.
- Enzyme N6-(dihydrolipoyl)lysine <=> Enzyme N6-(lipoyl)lysine. Enzyme N6-(dihydrolipoyl)lysine + NAD+ <=> Enzyme N6-(lipoyl)lysine + NADH + H+ (R07618, EC 1.8.1.4). Catalysed by dihydrolipoyl dehydrogenase: Bpet1515, odhL (Bpet1834), pdhD (Bpet2538), Bpet3017, Bpet3508.
- Pyridoxal <=> Pyridoxal phosphate. ATP + Pyridoxal <=> ADP + Pyridoxal phosphate (R00174, EC 2.7.1.35). Catalysed by pyridoxine kinase: pdxK (Bpet2897).
- L-Methionine => S-Adenosyl-L-methionine. Orthophosphate + Diphosphate + S-Adenosyl-L-methionine <=> ATP + L-Methionine + H2O (R00177, EC 2.5.1.6). Catalysed by S-adenosylmethionine synthetase: metK (Bpet4781).
- Nicotinate => Nicotinate D-ribonucleotide. Nicotinate D-ribonucleotide + Diphosphate + ADP + Orthophosphate <=> Nicotinate + 5-Phospho-alpha-D-ribose 1-diphosphate + ATP + H2O + H+ (R01724, EC 6.3.4.21). Catalysed by nicotinate phosphoribosyltransferase: pncB (Bpet1730).
- Cob(I)alamin => Cobamide coenzyme. ATP + Cob(I)alamin <=> Triphosphate + Cobamide coenzyme (R01492, EC 2.5.1.17). Catalysed by cob(I)alamin adenosyltransferase: Bpet4799.
- Pyridoxine <=> Pyridoxine phosphate. ATP + Pyridoxine <=> ADP + Pyridoxine phosphate (R01909, EC 2.7.1.35). Catalysed by pyridoxine kinase: pdxK.
- 3-(4-Hydroxyphenyl)pyruvate => Homogentisate. 3-(4-Hydroxyphenyl)pyruvate + Oxygen <=> Homogentisate + CO2 (R02521, EC 1.13.11.27). Catalysed by 4-hydroxyphenylpyruvate dioxygenase: bllY (Bpet0681).
- L-Cysteine => [Enzyme]-S-sulfanylcysteine. [Enzyme]-cysteine + L-Cysteine <=> [Enzyme]-S-sulfanylcysteine + L-Alanine (R07460, EC 2.8.1.7). Catalysed by cysteine desulfurase: iscS (Bpet2777).
- Octanoic acid => [Lipoyl-carrier protein E2]-N6-octanoyl-L-lysine. ATP + Octanoic acid + Lipoyl-carrier protein E2 <=> [Lipoyl-carrier protein E2]-N6-octanoyl-L-lysine + AMP + Diphosphate (R12429, EC 6.3.1.20). Catalysed by lipoate---protein ligase: Bpet2491.
- 7,8-Dihydrobiopterin => Tetrahydrobiopterin. Tetrahydrobiopterin + NADP+ <=> 7,8-Dihydrobiopterin + NADPH + H+ (R11765, EC 1.5.1.3). Catalysed by dihydrofolate reductase: folA.
- THF-polyglutamate <=> THF-polyglutamate. ATP + THF-polyglutamate(n) + L-Glutamate <=> ADP + Orthophosphate + THF-polyglutamate(n+1) (R04241, EC 6.3.2.17). Catalysed by dihydrofolate synthase / folylpolyglutamate synthase: folC.

Other genes on the map:
- Bpet3093: conserved hypothetical protein [K24843]

Modules complete in this genome:
- Adenine ribonucleotide biosynthesis, IMP => ADP,ATP (M00049)
- Pyrimidine ribonucleotide biosynthesis, UMP => UDP/UTP,CDP/CTP (M00052)
- NAD biosynthesis, aspartate => quinolinate => NAD (M00115)
- Ubiquinone biosynthesis, prokaryotes, chorismate (+ polyprenyl-PP) => ubiquinol (M00117)
- Glutathione biosynthesis, glutamate => glutathione (M00118)
- Coenzyme A biosynthesis, pantothenate => CoA (M00120)
- Heme biosynthesis, plants and bacteria, glutamate => heme (M00121)
- Biotin biosynthesis, pimeloyl-ACP/CoA => biotin (M00123)
- Siroheme biosynthesis, glutamyl-tRNA => siroheme (M00846)
- Lipoic acid biosynthesis, plants and bacteria, octanoyl-ACP => dihydrolipoyl-E2/H (M00881)
- Molybdenum cofactor biosynthesis, GTP => molybdenum cofactor (M00880)
- Ubiquinone biosynthesis, O2-independent, prokaryotes, chorismate (+ polyprenyl-PP) => ubiquinol (M00989)
